Purine catabolism in Staphylococcus aureus subsp aureus VRS5
Subsystem of AGORA2 Staphylococcus aureus subsp aureus VRS5, a genome-scale metabolic model of Staphylococcus aureus subsp aureus VRS5, version 2.01. It holds 10 reactions and 9 genes.

reaction | equation | compartment | EC | gene rule | PMID
5aizc decarboxylase | 5-amino-1-(5-phospho-D-ribosyl)imidazole-4-carboxylate + proton => 5-amino-1-(5-phospho-D-ribosyl)imidazole + Carbon dioxide | cytosol | 4.1.1.21 | (MQI_RS10190 and MQI_RS10185) or MQI_RS10190 or MQI_RS10185 | -
adenosine hydrolase | Adenosine + Water => Adenine + D-ribose | cytosol | 3.2.2.8 | MQI_RS06555 | -
Purine-Nucleoside Phosphorylase (Deoxyadenosine) | 2-deoxyadenosine + hydrogenphosphate <=> 2-Deoxy-D-ribose 1-phosphate + Adenine | cytosol | 2.4.2.1 | MQI_RS06025 or MQI_RS15610 | -
Purine-Nucleoside Phosphorylase (Deoxyguanosine) | Deoxyguanosine + hydrogenphosphate <=> 2-Deoxy-D-ribose 1-phosphate + Guanine | cytosol | 2.4.2.1, 2.4.2.4 | MQI_RS06025 or MQI_RS15610 | -
Purine-Nucleoside Phosphorylase (Deoxyinosine) | Deoxyinosine + hydrogenphosphate <=> 2-Deoxy-D-ribose 1-phosphate + Hypoxanthine | cytosol | 2.4.2.1, 2.4.2.4 | MQI_RS15610 or MQI_RS06025 | -
Purine-Nucleoside Phosphorylase (Inosine) | Inosine + hydrogenphosphate <=> Hypoxanthine + alpha-D-Ribose 1-phosphate | cytosol | 2.4.2.1, 2.4.2.15 | MQI_RS15610 or MQI_RS06025 | -
Purine-Nucleoside Phosphorylase (Guanosine) | Guanosine + hydrogenphosphate <=> Guanine + alpha-D-Ribose 1-phosphate | cytosol | 2.4.2.1, 2.4.2.15 | MQI_RS15610 or MQI_RS06025 | -
5-Nucleotidase (IMP) | Water + IMP => Inosine + hydrogenphosphate | cytosol | 3.1.3.5, 3.1.3.99 | MQI_RS18560 | -
xanthine phosphoribosyltransferase | 5-Phospho-alpha-D-ribose 1-diphosphate + Xanthine => Diphosphate + Xanthosine 5-phosphate | cytosol | 2.4.2.22, 2.4.2.8 | 1116218.3.345.peg | -
Xanthine phosphoribosyltransferase, reversible | Diphosphate + Xanthosine 5-phosphate <=> 5-Phospho-alpha-D-ribose 1-diphosphate + Xanthine | cytosol | 2.4.2.22, 2.4.2.8 | MQI_RS07750 or MQI_RS07245 | -